Glycolysis/gluconeogenesis in Bacteroides sp 20 3
Subsystem of AGORA2 Bacteroides sp 20 3, a genome-scale metabolic model of Bacteroides sp 20 3, version 2.01. It holds 23 reactions and 40 genes.

1. Acetyl Coenzyme A Synthetase, EC 6.2.1.1
   Acetate + ATP + CoA => Acetyl-CoA + AMP + Diphosphate  (cytosol)

2. pyruvate dehydrogenase (dihydrolipoamide) reversible, EC 2.3.1.12
   S-Acetyldihydrolipoamide + CoA <=> Acetyl-CoA + dihydrolipoamide  (cytosol)
   Genes: 469591.4.peg.3105

3. pyruvate dehydrogenase (dihydrolipoamide dehydrogenase), EC 1.8.1.4
   dihydrolipoamide + NAD+ => H+ + lipoamide + NADH  (cytosol)
   Genes: 469591.4.peg.3103 or 469591.4.peg.3145 or 469591.4.peg.35

4. Enolase, EC 4.2.1.11
   D-Glycerate 2-phosphate <=> H2O + Phosphoenolpyruvate  (cytosol)
   Genes: 469591.4.271_3.peg or 469591.4.4463_3.peg

5. Pyruvate Kinase, EC 2.7.1.40
   ADP + H+ + Phosphoenolpyruvate => ATP + Pyruvate  (cytosol)
   Genes: 469591.4.4823_36.peg

6. Pyruvate,phosphate dikinase., EC 2.7.9.1
   ATP + phosphate + Pyruvate => AMP + H+ + Phosphoenolpyruvate + Diphosphate  (cytosol)
   Genes: 469591.4.peg.2725

7. aldose 1-epimerase (glucose), reversible, EC 5.1.3.3
   beta D-glucose <=> D-glucose  (cytosol)
   Genes: 469591.4.peg.1633 or 469591.4.peg.845

8. Hexokinase (D-Glucose:ATP), EC 2.7.1.1, 2.7.1.2
   ATP + D-glucose => ADP + D-Glucose 6-phosphate + H+  (cytosol)
   Genes: 469591.4.peg.1668 or 469591.4.peg.1804 or 469591.4.peg.2519 or 469591.4.peg.4134 or 469591.4.peg.4834 or 469591.4.peg.658

9. alpha-D-Glucose 6-phosphate ketol-isomerase, EC 5.3.1.9
   D-Glucose 6-phosphate <=> beta-D-glucose 6-phosphate  (cytosol)
   Genes: 469591.4.peg.1064 or 469591.4.peg.4833

10. beta-D-Glucose 6-phosphate ketol-isomerase, EC 5.3.1.9
   beta-D-glucose 6-phosphate <=> D-Fructose 6-phosphate  (cytosol)
   Genes: 469591.4.peg.1064 or 469591.4.peg.4833

11. Phosphofructokinase, EC 2.7.1.11
   ATP + D-Fructose 6-phosphate => ADP + D-Fructose 1,6-bisphosphate + H+  (cytosol)
   Genes: 469591.4.4777_22.peg or 469591.4.563_22.peg or 469591.4.836_22.peg

12. Fructose-Bisphosphate Aldolase, EC 4.1.2.13
   D-Fructose 1,6-bisphosphate <=> Dihydroxyacetone phosphate + Glyceraldehyde 3-phosphate  (cytosol)
   Genes: 469591.4.1890_5.peg or 469591.4.2210_4.peg or 469591.4.567_4.peg

13. Triose-Phosphate Isomerase, EC 5.3.1.1
   Dihydroxyacetone phosphate <=> Glyceraldehyde 3-phosphate  (cytosol)
   Genes: 469591.4.3530_45.peg

14. Glyceraldehyde-3-Phosphate Dehydrogenase, EC 1.2.1.12, 1.2.1.59
   Glyceraldehyde 3-phosphate + NAD+ + phosphate <=> 3-Phospho-D-glyceroyl phosphate + H+ + NADH  (cytosol)
   Genes: 469591.4.1214_11.peg

15. Phosphoglycerate Kinase, EC 2.7.2.3
   3-Phospho-D-glycerate + ATP <=> 3-Phospho-D-glyceroyl phosphate + ADP  (cytosol)
   Genes: 469591.4.3118_30.peg

16. Fructose-Bisphosphatase, EC 3.1.3.11
   D-Fructose 1,6-bisphosphate + H2O => D-Fructose 6-phosphate + phosphate  (cytosol)
   Genes: 469591.4.729_9.peg

17. Pyrophosphate--fructose 6-phosphate 1-phosphotransferase, beta subunit (EC 2.7.1.90)
   D-Fructose 6-phosphate + Diphosphate => D-Fructose 1,6-bisphosphate + H+ + phosphate  (cytosol)
   Genes: 469591.4.2163_26.peg

18. Glucose-6-Phosphate Isomerase, EC 5.3.1.9
   D-Glucose 6-phosphate <=> D-Fructose 6-phosphate  (cytosol)
   Genes: 469591.4.1064_27.peg or 469591.4.4833_27.peg or 469591.4.4835_28.peg

19. phosphoglucomutase, EC 5.4.2.2
   beta D-Glucose 1-phosphate <=> beta-D-glucose 6-phosphate  (cytosol)
   Genes: 469591.4.peg.1062

20. Phosphoglucomutase, EC 5.4.2.2, 5.4.2.5, 5.4.2.8
   D-Glucose 1-phosphate <=> D-Glucose 6-phosphate  (cytosol)
   Genes: 469591.4.peg.3974

21. ATPD-glucose 6-phosphotransferase, EC 2.7.1.1
   ATP + beta D-glucose => ADP + beta-D-glucose 6-phosphate + H+  (cytosol)
   Genes: 469591.4.peg.1668 or 469591.4.peg.1804 or 469591.4.peg.2519 or (469591.4.peg.4134 and 469591.4.peg.4834) or 469591.4.peg.658

22. Phosphofructokinase, EC 2.7.1.11
   ATP + D-Tagatose 6-phosphate => ADP + H+ + D-Tagatose 1,6-biphosphate  (cytosol)
   Genes: 469591.4.peg.4777 or 469591.4.peg.563 or 469591.4.peg.836

23. Phosphoglycerate Mutase, EC 5.4.2.1, 5.4.2.11, 5.4.2.12
   D-Glycerate 2-phosphate <=> 3-Phospho-D-glycerate  (cytosol)
   Genes: 469591.4.3191_33.peg or 469591.4.3475_34.peg or 469591.4.566_33.peg